A KEGG organism pathway
Organism: Penicillium rubens (Eukaryotes > Fungi > Ascomycetes > Eurotiomycetes)
The steps and any description are KEGG's general ones. This genome's genes are matched to them by orthology.

Reaction sequence 1
1. Pyruvate => (S)-2-Acetolactate. (S)-2-Acetolactate + CO2 <=> 2 Pyruvate (R00226, EC 2.2.1.6). Catalysed by acetolactate synthase I/II/III large subunit: N7525_003167, N7525_004076, N7525_009529; acetolactate synthase I/III small subunit: N7525_004509.
2. (S)-2-Acetolactate <=> 3-Hydroxy-3-methyl-2-oxobutanoic acid (R05071, EC 1.1.1.86). Catalysed by ketol-acid reductoisomerase: N7525_002461.
3. 3-Hydroxy-3-methyl-2-oxobutanoic acid => (R)-2,3-Dihydroxy-3-methylbutanoate. (R)-2,3-Dihydroxy-3-methylbutanoate + NADP+ <=> 3-Hydroxy-3-methyl-2-oxobutanoic acid + NADPH + H+ (R04440, EC 1.1.1.86). Catalysed by ketol-acid reductoisomerase: N7525_002461.
Alternative to steps 2-3: (S)-2-Acetolactate => (R)-2,3-Dihydroxy-3-methylbutanoate. (R)-2,3-Dihydroxy-3-methylbutanoate + NADP+ <=> (S)-2-Acetolactate + NADPH + H+ (R04439, EC 1.1.1.86). Catalysed by ketol-acid reductoisomerase: N7525_002461.
4. (R)-2,3-Dihydroxy-3-methylbutanoate => 3-Methyl-2-oxobutanoic acid. (R)-2,3-Dihydroxy-3-methylbutanoate <=> 3-Methyl-2-oxobutanoic acid + H2O (R04441, EC 4.2.1.9). Catalysed by dihydroxy-acid dehydratase: N7525_000733, N7525_004112.
5. 3-Methyl-2-oxobutanoic acid <=> L-Valine. L-Valine + 2-Oxoglutarate <=> 3-Methyl-2-oxobutanoic acid + L-Glutamate (R01214, EC 2.6.1.42). Catalysed by branched-chain amino acid aminotransferase: N7525_001378, N7525_004132, N7525_004306, N7525_007662.
6. New starting compound: 2-Oxobutanoate => (S)-2-Aceto-2-hydroxybutanoate. Pyruvate + 2-Oxobutanoate <=> (S)-2-Aceto-2-hydroxybutanoate + CO2 (R08648, EC 2.2.1.6). Catalysed by acetolactate synthase I/II/III large subunit: N7525_003167, N7525_004076, N7525_009529; acetolactate synthase I/III small subunit: N7525_004509.
7. (S)-2-Aceto-2-hydroxybutanoate <=> (R)-3-Hydroxy-3-methyl-2-oxopentanoate (R05069, EC 1.1.1.86). Catalysed by ketol-acid reductoisomerase: N7525_002461.
8. (R)-3-Hydroxy-3-methyl-2-oxopentanoate => (R)-2,3-Dihydroxy-3-methylpentanoate. (R)-2,3-Dihydroxy-3-methylpentanoate + NADP+ <=> (R)-3-Hydroxy-3-methyl-2-oxopentanoate + NADPH + H+ (R05068, EC 1.1.1.86). Catalysed by ketol-acid reductoisomerase: N7525_002461.
9. (R)-2,3-Dihydroxy-3-methylpentanoate => (S)-3-Methyl-2-oxopentanoic acid. (R)-2,3-Dihydroxy-3-methylpentanoate <=> (S)-3-Methyl-2-oxopentanoic acid + H2O (R05070, EC 4.2.1.9). Catalysed by dihydroxy-acid dehydratase: N7525_000733, N7525_004112.
10. (S)-3-Methyl-2-oxopentanoic acid <=> L-Isoleucine. L-Isoleucine + 2-Oxoglutarate <=> (S)-3-Methyl-2-oxopentanoic acid + L-Glutamate (R02199, EC 2.6.1.42). Catalysed by branched-chain amino acid aminotransferase: N7525_001378, N7525_004132, N7525_004306, N7525_007662.

Reaction sequence 2
1. Oxaloacetate + Acetyl-CoA => Citrate. Citrate + CoA <=> Acetyl-CoA + H2O + Oxaloacetate (R00351, EC 2.3.3.1, 2.3.3.5). Catalysed by citrate synthase: N7525_002001, N7525_009729.
2. Citrate => Isocitrate. Citrate <=> cis-Aconitate + H2O (R01325, EC 4.2.1.3). Catalysed by aconitate hydratase: N7525_005999, N7525_011245. Then: Isocitrate <=> cis-Aconitate + H2O (R01900, EC 4.2.1.3). Catalysed by aconitate hydratase: N7525_005999, N7525_011245. Alternatively: Citrate <=> Isocitrate (R01324, EC 4.2.1.3). Catalysed by aconitate hydratase: N7525_005999, N7525_011245.
3. Isocitrate => 2-Oxoglutarate. Isocitrate + NADP+ <=> Oxalosuccinate + NADPH + H+ (R01899, EC 1.1.1.42). Catalysed by isocitrate dehydrogenase: N7525_008801. Then: Oxalosuccinate <=> 2-Oxoglutarate + CO2 (R00268, EC 1.1.1.42). Catalysed by isocitrate dehydrogenase: N7525_008801. Alternatively: Isocitrate + NADP+ <=> 2-Oxoglutarate + CO2 + NADPH + H+ (R00267, EC 1.1.1.42). Catalysed by isocitrate dehydrogenase: N7525_008801. Alternatively: Isocitrate + NAD+ <=> 2-Oxoglutarate + CO2 + NADH + H+ (R00709, EC 1.1.1.41). Catalysed by isocitrate dehydrogenase (NAD+): N7525_000118, N7525_003051.

Reaction sequence 3
1. L-Glutamate => N-Acetyl-L-glutamate. Acetyl-CoA + L-Glutamate <=> CoA + N-Acetyl-L-glutamate (R00259, EC 2.3.1.1). Catalysed by amino-acid N-acetyltransferase: N7525_009947; glutamate N-acetyltransferase / amino-acid N-acetyltransferase: N7525_004791.
2. N-Acetyl-L-glutamate => N-Acetyl-L-glutamate 5-phosphate. ATP + N-Acetyl-L-glutamate <=> ADP + N-Acetyl-L-glutamate 5-phosphate (R02649, EC 2.7.2.8). Catalysed by N-acetyl-gamma-glutamyl-phosphate reductase / acetylglutamate kinase: N7525_004064.
3. N-Acetyl-L-glutamate 5-phosphate => N-Acetyl-L-glutamate 5-semialdehyde. N-Acetyl-L-glutamate 5-semialdehyde + Orthophosphate + NADP+ <=> N-Acetyl-L-glutamate 5-phosphate + NADPH + H+ (R03443, EC 1.2.1.38). Catalysed by N-acetyl-gamma-glutamyl-phosphate reductase / acetylglutamate kinase: N7525_004064.
4. N-Acetyl-L-glutamate 5-semialdehyde => N-Acetylornithine. N-Acetylornithine + 2-Oxoglutarate <=> N-Acetyl-L-glutamate 5-semialdehyde + L-Glutamate (R02283, EC 2.6.1.11). Catalysed by acetylornithine aminotransferase: N7525_009855.
5. N-Acetylornithine => L-Ornithine. N-Acetylornithine + H2O <=> Acetate + L-Ornithine (R00669, EC 3.5.1.16). Catalysed by acetylornithine deacetylase: N7525_000175. Alternatively: N-Acetylornithine + L-Glutamate <=> L-Ornithine + N-Acetyl-L-glutamate (R02282, EC 2.3.1.35). Catalysed by glutamate N-acetyltransferase / amino-acid N-acetyltransferase: N7525_004791.

Reaction sequence 4
1. 3-Methyl-2-oxobutanoic acid + Acetyl-CoA => alpha-Isopropylmalate. alpha-Isopropylmalate + CoA <=> Acetyl-CoA + 3-Methyl-2-oxobutanoic acid + H2O (R01213, EC 2.3.3.13). Catalysed by 2-isopropylmalate synthase: N7525_006242.
2. alpha-Isopropylmalate => (2R,3S)-3-Isopropylmalate. alpha-Isopropylmalate <=> 2-Isopropylmaleate + H2O (R03968, EC 4.2.1.33). Catalysed by 3-isopropylmalate dehydratase: N7525_009993. Then: (2R,3S)-3-Isopropylmalate <=> 2-Isopropylmaleate + H2O (R04001, EC 4.2.1.33). Catalysed by 3-isopropylmalate dehydratase: N7525_009993.
3. (2R,3S)-3-Isopropylmalate => 4-Methyl-2-oxopentanoate. (2R,3S)-3-Isopropylmalate + NAD+ <=> (2S)-2-Isopropyl-3-oxosuccinate + NADH + H+ (R04426, EC 1.1.1.85). Catalysed by 3-isopropylmalate dehydrogenase: N7525_006099, N7525_010354. Then: 4-Methyl-2-oxopentanoate + CO2 <=> (2S)-2-Isopropyl-3-oxosuccinate (R01652). Non-enzymatic.

Reaction sequence 5 (genes listed for only part of it)
1. 2-Oxoglutarate + Acetyl-CoA => (R)-2-Hydroxybutane-1,2,4-tricarboxylate. Acetyl-CoA + H2O + 2-Oxoglutarate <=> (R)-2-Hydroxybutane-1,2,4-tricarboxylate + CoA (R00271, EC 2.3.3.14). Catalysed by homocitrate synthase: N7525_005048.
2. (R)-2-Hydroxybutane-1,2,4-tricarboxylate => (Z)-But-1-ene-1,2,4-tricarboxylate. Reaction R03444. No gene is listed for this step.
3. (Z)-But-1-ene-1,2,4-tricarboxylate => Homoisocitrate. Homoisocitrate <=> (Z)-But-1-ene-1,2,4-tricarboxylate + H2O (R04371, EC 4.2.1.36). Catalysed by homoaconitate hydratase: N7525_011096.
4. Homoisocitrate => 2-Oxoadipate. Homoisocitrate + NAD+ <=> 2-Oxoadipate + CO2 + NADH + H+ (R01934, EC 1.1.1.87). Catalysed by homoisocitrate dehydrogenase: N7525_000423.

Further reactions
D-erythro-3-Methylmalate => 2-Oxobutanoate. 2-Oxobutanoate + CO2 + NADH + H+ <=> D-erythro-3-Methylmalate + NAD+ (R00994, EC 1.1.1.85). Catalysed by 3-isopropylmalate dehydrogenase: N7525_006099, N7525_010354.
L-Aspartate => 4-Phospho-L-aspartate. ATP + L-Aspartate <=> ADP + 4-Phospho-L-aspartate (R00480, EC 2.7.2.4). Catalysed by aspartate kinase: N7525_008524.
4-Phospho-L-aspartate => L-Aspartate 4-semialdehyde. L-Aspartate 4-semialdehyde + Orthophosphate + NADP+ <=> 4-Phospho-L-aspartate + NADPH + H+ (R02291, EC 1.2.1.11). Catalysed by aspartate-semialdehyde dehydrogenase: N7525_008735.
Links 2-Oxoglutarate + L-Phenylalanine and L-Glutamate + Phenylpyruvate. L-Phenylalanine + 2-Oxoglutarate <=> Phenylpyruvate + L-Glutamate (R00694, EC 2.6.1.1, 2.6.1.5, 2.6.1.57). Catalysed by aromatic amino acid aminotransferase I / 2-aminoadipate transaminase: N7525_001399; aspartate aminotransferase, cytoplasmic: N7525_004008, N7525_004077, N7525_004417, N7525_011370; aspartate aminotransferase, mitochondrial: N7525_005053.
Links 2-Oxoglutarate + L-Tyrosine and L-Glutamate + 3-(4-Hydroxyphenyl)pyruvate. L-Tyrosine + 2-Oxoglutarate <=> 3-(4-Hydroxyphenyl)pyruvate + L-Glutamate (R00734, EC 2.6.1.1, 2.6.1.5, 2.6.1.57). Catalysed by aromatic amino acid aminotransferase I / 2-aminoadipate transaminase: N7525_001399; aspartate aminotransferase, cytoplasmic: N7525_004008, N7525_004077, N7525_004417, N7525_011370; aspartate aminotransferase, mitochondrial: N7525_005053.
2-Oxoglutarate => Succinyl-CoA. 2-Oxoglutarate + CoA + NAD+ <=> Succinyl-CoA + CO2 + NADH + H+ (R08549, EC 1.2.1.105). Catalysed by 2-oxoglutarate dehydrogenase E1 component: N7525_005743; dihydrolipoyl dehydrogenase: N7525_008904; 2-oxoglutarate dehydrogenase E2 component (dihydrolipoamide succinyltransferase): N7525_009285.
Homoisocitrate => Oxaloglutarate. Homoisocitrate + NAD+ <=> Oxaloglutarate + NADH + H+ (R04862, EC 1.1.1.87). Catalysed by homoisocitrate dehydrogenase: N7525_000423.
Oxaloglutarate => 2-Oxoadipate. Oxaloglutarate <=> 2-Oxoadipate + CO2 (R01936, EC 1.1.1.87). Catalysed by homoisocitrate dehydrogenase: N7525_000423.
2-Oxoadipate => Glutaryl-CoA. 2-Oxoadipate + CoA + NAD+ <=> Glutaryl-CoA + CO2 + NADH + H+ (R01933, EC 1.2.1.-). Catalysed by dihydrolipoyl dehydrogenase: N7525_008904; 2-oxoglutarate dehydrogenase E2 component (dihydrolipoamide succinyltransferase): N7525_009285.
2-Oxoadipate <=> L-2-Aminoadipate. L-2-Aminoadipate + 2-Oxoglutarate <=> 2-Oxoadipate + L-Glutamate (R01939, EC 2.6.1.39). Catalysed by aromatic amino acid aminotransferase I / 2-aminoadipate transaminase: N7525_001399.
Pyruvate => Acetyl-CoA. Pyruvate + CoA + NAD+ <=> Acetyl-CoA + CO2 + NADH + H+ (R00209, EC 1.2.1.104). Catalysed by pyruvate dehydrogenase E1 component subunit alpha: N7525_001979, N7525_005159; pyruvate dehydrogenase E1 component subunit beta: N7525_000067; dihydrolipoyl dehydrogenase: N7525_008904; pyruvate dehydrogenase E2 component (dihydrolipoyllysine-residue acetyltransferase): N7525_008618.
3-Methyl-2-oxobutanoic acid => 2-Methylpropanoyl-CoA. 3-Methyl-2-oxobutanoic acid + CoA + NAD+ <=> 2-Methylpropanoyl-CoA + CO2 + NADH + H+ (R01210, EC 1.2.1.25). Catalysed by 2-oxoisovalerate dehydrogenase E1 component subunit alpha: N7525_001685; 2-oxoisovalerate dehydrogenase E1 component subunit beta: N7525_001458; dihydrolipoyl dehydrogenase: N7525_008904; 2-oxoisovalerate dehydrogenase E2 component (dihydrolipoyl transacylase): N7525_005704.
2-Oxobutanoate <=> (S)-2-Aminobutanoate. (S)-2-Aminobutanoate + 2-Oxoglutarate <=> 2-Oxobutanoate + L-Glutamate (R10991, EC 2.6.1.42). Catalysed by branched-chain amino acid aminotransferase: N7525_001378, N7525_004132, N7525_004306, N7525_007662.
(S)-3-Methyl-2-oxopentanoic acid => (S)-2-Methylbutanoyl-CoA. (S)-3-Methyl-2-oxopentanoic acid + CoA + NAD+ <=> (S)-2-Methylbutanoyl-CoA + CO2 + NADH + H+ (R03171, EC 1.2.1.25). Catalysed by 2-oxoisovalerate dehydrogenase E1 component subunit alpha: N7525_001685; 2-oxoisovalerate dehydrogenase E1 component subunit beta: N7525_001458; dihydrolipoyl dehydrogenase: N7525_008904; 2-oxoisovalerate dehydrogenase E2 component (dihydrolipoyl transacylase): N7525_005704.
Oxaloacetate <=> L-Aspartate. L-Aspartate + 2-Oxoglutarate <=> Oxaloacetate + L-Glutamate (R00355, EC 2.6.1.1). Catalysed by aspartate aminotransferase, cytoplasmic: N7525_004008, N7525_004077, N7525_004417, N7525_011370; aspartate aminotransferase, mitochondrial: N7525_005053.
alpha-Isopropylmalate => (2R,3S)-3-Isopropylmalate. (2R,3S)-3-Isopropylmalate <=> alpha-Isopropylmalate (R10170, EC 4.2.1.33). Catalysed by 3-isopropylmalate dehydratase: N7525_009993.
(2R,3S)-3-Isopropylmalate => 4-Methyl-2-oxopentanoate. (2R,3S)-3-Isopropylmalate + NAD+ <=> 4-Methyl-2-oxopentanoate + CO2 + NADH + H+ (R10052, EC 1.1.1.85). Catalysed by 3-isopropylmalate dehydrogenase: N7525_006099, N7525_010354.
4-Methyl-2-oxopentanoate <=> L-Leucine. L-Leucine + 2-Oxoglutarate <=> 4-Methyl-2-oxopentanoate + L-Glutamate (R01090, EC 2.6.1.42). Catalysed by branched-chain amino acid aminotransferase: N7525_001378, N7525_004132, N7525_004306, N7525_007662.
4-Methyl-2-oxopentanoate => 3-Methylbutanoyl-CoA. 4-Methyl-2-oxopentanoate + CoA + NAD+ <=> 3-Methylbutanoyl-CoA + CO2 + NADH + H+ (R01651, EC 1.2.1.25). Catalysed by 2-oxoisovalerate dehydrogenase E1 component subunit alpha: N7525_001685; 2-oxoisovalerate dehydrogenase E1 component subunit beta: N7525_001458; dihydrolipoyl dehydrogenase: N7525_008904; 2-oxoisovalerate dehydrogenase E2 component (dihydrolipoyl transacylase): N7525_005704.
L-Alanine <=> Pyruvate. L-Alanine + Glyoxylate <=> Pyruvate + Glycine (R00369, EC 2.6.1.44). Catalysed by alanine-glyoxylate transaminase / serine-glyoxylate transaminase / serine-pyruvate transaminase: N7525_011404.
Links 2-Oxo-5-methylthiopentanoic acid and Homomethionine. 2-Oxo-5-methylthiopentanoic acid + L-Amino acid <=> Homomethionine + 2-Oxo acid (R08622, EC 2.6.1.-). Catalysed by branched-chain amino acid aminotransferase: N7525_001378, N7525_004132, N7525_004306, N7525_007662.
Links 2-Oxo-6-methylthiohexanoic acid and Dihomomethionine. 2-Oxo-6-methylthiohexanoic acid + L-Amino acid <=> Dihomomethionine + 2-Oxo acid (R08626, EC 2.6.1.-). Catalysed by branched-chain amino acid aminotransferase: N7525_001378, N7525_004132, N7525_004306, N7525_007662.

The pathway described above: 2-Oxocarboxylic acid metabolism - Penicillium rubens
KEGG pathway pcs01210
Class: Pathway map

Modules complete in this genome
Valine/isoleucine biosynthesis, pyruvate => valine / 2-oxobutanoate => isoleucine (M00019)
Ornithine biosynthesis, glutamate => ornithine (M00028)
Citrate cycle, first carbon oxidation, oxaloacetate => 2-oxoglutarate (M00010)
Citrate cycle, second carbon oxidation, 2-oxoglutarate => oxaloacetate (M00011)
Lysine biosynthesis, 2-oxoglutarate => 2-oxoadipate (M00433)
Leucine biosynthesis, 2-oxoisovalerate => 2-oxoisocaproate (M00432)
Pyruvate oxidation, pyruvate => acetyl-CoA (M00307)
